# Metabolic pathways - Mycolicibacterium monacense (part 8 of 9)
KEGG pathway mmon01100
Organism: Mycolicibacterium monacense (Prokaryotes > Bacteria > Actinomycetota > Mycolicibacterium)
Projected from a reference pathway through KEGG orthologs, so not all of it need apply to this organism.

Further reactions:
- Nicotinate D-ribonucleotide <=> Nicotinate. Nicotinate D-ribonucleotide + Diphosphate + ADP + Orthophosphate <=> Nicotinate + 5-Phospho-alpha-D-ribose 1-diphosphate + ATP + H2O + H+ (R01724, EC 6.3.4.21). Catalysed by nicotinate phosphoribosyltransferase: EWR22_19730.
- Nicotinate <=> Nicotinamide. Nicotinamide + H2O <=> Nicotinate + Ammonia (R01268, EC 3.5.1.19). Catalysed by nicotinamidase/pyrazinamidase: EWR22_27570.
- Nicotinate D-ribonucleotide <=> Deamino-NAD+. Deamino-NAD+ + H2O <=> AMP + Nicotinate D-ribonucleotide (R03004, EC 3.6.1.22, 3.6.1.9). Catalysed by NAD+ diphosphatase: EWR22_07450; nucleoside triphosphate diphosphatase: EWR22_22905.
- Nicotinate D-ribonucleotide <=> Nicotinate D-ribonucleoside. Nicotinate D-ribonucleotide + H2O <=> Nicotinate D-ribonucleoside + Orthophosphate (R03346, EC 3.1.3.5). Catalysed by 5'-nucleotidase: EWR22_00220; 5'-nucleotidase: EWR22_10030.
- Nicotinate D-ribonucleoside <=> Nicotinate. Nicotinate D-ribonucleoside + Orthophosphate <=> Nicotinate + alpha-D-Ribose 1-phosphate + H+ (R02295, EC 2.4.2.1). Catalysed by purine-nucleoside phosphorylase: EWR22_06595.
- NAD+ <=> NADP+. ATP + NAD+ <=> ADP + NADP+ (R00104, EC 2.7.1.23). Catalysed by NAD+ kinase: EWR22_15535.
- NAD+ <=> Nicotinamide. NAD+ + Histone N6-acetyl-L-lysine + H2O <=> Nicotinamide + Histone-L-lysine + O-Acetyl-ADP-ribose + H+ (R10633, EC 2.3.1.286). Catalysed by NAD-dependent protein deacetylase/lipoamidase: EWR22_22005.
- NAD+ <=> Nicotinamide. NAD+ + Protein N6-acetyl-L-lysine + H2O <=> Nicotinamide + Protein lysine + O-Acetyl-ADP-ribose + H+ (R10634, EC 2.3.1.286). Catalysed by NAD-dependent protein deacetylase/lipoamidase: EWR22_22005.
- NAD+ <=> NADP+. NADPH + NAD+ + H+ <=> NADP+ + NADH + H+ (R13176, EC 7.1.1.1). Catalysed by proton-translocating NAD(P)+ transhydrogenase subunit alpha: EWR22_00605; proton-translocating NAD(P)+ transhydrogenase subunit beta: EWR22_00600.
- dGDP <=> dGTP. dGTP + Pyruvate <=> dGDP + Phosphoenolpyruvate (R01858, EC 2.7.1.40). Catalysed by pyruvate kinase: EWR22_02005, pyk.
- dGDP <=> dGMP. ATP + dGMP <=> ADP + dGDP (R02090, EC 2.7.4.8). Catalysed by guanylate kinase: EWR22_12070.
- dCDP <=> dCMP. ATP + dCMP <=> ADP + dCDP (R01665, EC 2.7.4.25). Catalysed by CMP/dCMP kinase: EWR22_15425.
- Links Enzyme N6-(lipoyl)lysine + 4-Methyl-2-oxopentanoate and [Dihydrolipoyllysine-residue (2-methylpropanoyl)transferase] S-(3-methylbutanoyl)dihydrolipoyllysine. 4-Methyl-2-oxopentanoate + Enzyme N6-(lipoyl)lysine <=> [Dihydrolipoyllysine-residue (2-methylpropanoyl)transferase] S-(3-methylbutanoyl)dihydrolipoyllysine + CO2 (R01702, EC 1.2.4.4). Catalysed by 2-oxoisovalerate dehydrogenase E1 component subunit alpha: pdhA; 2-oxoisovalerate dehydrogenase E1 component subunit beta: EWR22_18710; 2-oxoisovalerate dehydrogenase E1 component: EWR22_10035.
- L-Alanine <=> Pyruvate. L-Alanine + NAD+ + H2O <=> Pyruvate + Ammonia + NADH + H+ (R00396, EC 1.4.1.1). Catalysed by alanine dehydrogenase: ald (EWR22_10680).
- L-Alanine <=> D-Alanine (R00401, EC 5.1.1.1). Catalysed by alanine racemase: EWR22_06100.
- (1R,6S)-1,6-Dihydroxycyclohexa-2,4-diene-1-carboxylate <=> Benzoate. Benzoate + NADPH + H+ + Oxygen <=> (1R,6S)-1,6-Dihydroxycyclohexa-2,4-diene-1-carboxylate + NADP+ (R05622, EC 1.14.12.10). Catalysed by benzoate/toluate 1,2-dioxygenase subunit alpha: benA; benzoate/toluate 1,2-dioxygenase subunit beta: benB; benzoate/toluate 1,2-dioxygenase reductase component: EWR22_07275.
- Formate <=> CO2. Formate + NAD+ <=> H+ + CO2 + NADH (R00519, EC 1.17.1.9). Catalysed by formate dehydrogenase major subunit: EWR22_28105, EWR22_28110; formate dehydrogenase iron-sulfur subunit: EWR22_28115.
- L-Citrulline <=> L-Arginine. L-Arginine + H2O <=> L-Citrulline + Ammonia (R00552, EC 3.5.3.6). Catalysed by arginine deiminase: arcA (EWR22_23070).
- 4-Guanidinobutanamide <=> 4-Guanidinobutanoate. 4-Guanidinobutanamide + H2O <=> 4-Guanidinobutanoate + Ammonia (R03180, EC 3.5.1.4). Catalysed by amidase: EWR22_10135, EWR22_14380, EWR22_17855, EWR22_27755, EWR22_28475.
- Indole <=> L-Tryptophan. L-Serine + Indole <=> L-Tryptophan + H2O (R00674, EC 4.2.1.20). Catalysed by tryptophan synthase alpha chain: EWR22_16060; tryptophan synthase beta chain: trpB; tryptophan synthase beta chain: EWR22_13145.
- Pyridoxal phosphate <=> Pyridoxamine phosphate. Pyridoxamine phosphate + H2O + Oxygen <=> Pyridoxal phosphate + Ammonia + Hydrogen peroxide (R00277, EC 1.4.3.5). Catalysed by pyridoxamine 5'-phosphate oxidase: pdxH.
- D-Gluconic acid <=> 6-Phospho-D-gluconate. ATP + D-Gluconic acid <=> ADP + 6-Phospho-D-gluconate (R01737, EC 2.7.1.12). Catalysed by gluconokinase: EWR22_28650.
- O-Phospho-L-serine <=> S-Sulfo-L-cysteine. O-Phospho-L-serine + Thiosulfate <=> S-Sulfo-L-cysteine + Orthophosphate (R12092, EC 2.8.5.1). Catalysed by S-sulfo-L-cysteine synthase (3-phospho-L-serine-dependent): EWR22_22650.
- Thiamine <=> 5-(2-Hydroxyethyl)-4-methylthiazole + 4-Amino-5-hydroxymethyl-2-methylpyrimidine. Thiamine + H2O <=> 4-Amino-5-hydroxymethyl-2-methylpyrimidine + 5-(2-Hydroxyethyl)-4-methylthiazole + H+ (R02133, EC 3.5.99.2). Catalysed by thiaminase (transcriptional activator TenA): tenA (EWR22_01880).
- 4-Amino-5-aminomethyl-2-methylpyrimidine <=> 4-Amino-5-hydroxymethyl-2-methylpyrimidine. 4-Amino-5-aminomethyl-2-methylpyrimidine + H2O <=> 4-Amino-5-hydroxymethyl-2-methylpyrimidine + Ammonia (R09993, EC 3.5.99.2). Catalysed by thiaminase (transcriptional activator TenA): tenA.
- Tryptamine <=> Indole-3-acetaldehyde. Tryptamine + H2O + Oxygen <=> Indole-3-acetaldehyde + Ammonia + Hydrogen peroxide (R02173, EC 1.4.3.4). Catalysed by monoamine oxidase: EWR22_07915.
- Androstenedione <=> Androsta-1,4-diene-3,17-dione. Androstenedione + Acceptor <=> Androsta-1,4-diene-3,17-dione + Reduced acceptor (R09884, EC 1.3.99.4). Catalysed by 3-oxosteroid 1-dehydrogenase: EWR22_01540, EWR22_01570, EWR22_19460, EWR22_25205.
- Androsta-1,4-diene-3,17-dione <=> 9alpha-Hydroxyandrosta-1,4-diene-3,17-dione. Androsta-1,4-diene-3,17-dione + 2 Reduced ferredoxin + 2 H+ + Oxygen <=> 9alpha-Hydroxyandrosta-1,4-diene-3,17-dione + 2 Oxidized ferredoxin + H2O (R09860, EC 1.14.15.30). Catalysed by 3-ketosteroid 9alpha-monooxygenase subunit B: EWR22_01700, EWR22_19145, EWR22_21125, EWR22_25475.
- 3-Hydroxy-9,10-secoandrosta-1,3,5(10)-triene-9,17-dione <=> 3,4-Dihydroxy-9,10-secoandrosta-1,3,5(10)-triene-9,17-dione. 3-Hydroxy-9,10-secoandrosta-1,3,5(10)-triene-9,17-dione + Reduced FMN + Oxygen <=> 3,4-Dihydroxy-9,10-secoandrosta-1,3,5(10)-triene-9,17-dione + FMN + H2O (R09819, EC 1.14.14.12). Catalysed by 3-hydroxy-9,10-secoandrosta-1,3,5(10)-triene-9,17-dione monooxygenase: EWR22_01695, EWR22_25470; 3-hydroxy-9,10-secoandrosta-1,3,5(10)-triene-9,17-dione monooxygenase reductase component: EWR22_25455.
- 3,4-Dihydroxy-9,10-secoandrosta-1,3,5(10)-triene-9,17-dione <=> 3-Hydroxy-5,9,17-trioxo-4,5:9,10-disecoandrosta-1(10),2-dien-4-oate. 3,4-Dihydroxy-9,10-secoandrosta-1,3,5(10)-triene-9,17-dione + Oxygen <=> 3-Hydroxy-5,9,17-trioxo-4,5:9,10-disecoandrosta-1(10),2-dien-4-oate (R04597, EC 1.13.11.25). Catalysed by 3,4-dihydroxy-9,10-secoandrosta-1,3,5(10)-triene-9,17-dione 4,5-dioxygenase: bphC (EWR22_01690), EWR22_25460.
- 3-Hydroxy-5,9,17-trioxo-4,5:9,10-disecoandrosta-1(10),2-dien-4-oate <=> 3-[(3aS,4S,7aS)-7a-Methyl-1,5-dioxo-octahydro-1H-inden-4-yl]propanoate. 3-Hydroxy-5,9,17-trioxo-4,5:9,10-disecoandrosta-1(10),2-dien-4-oate + H2O <=> 3-[(3aS,4S,7aS)-7a-Methyl-1,5-dioxo-octahydro-1H-inden-4-yl]propanoate + (2Z,4Z)-2-Hydroxyhexa-2,4-dienoate (R09883, EC 3.7.1.17). Catalysed by 4,5:9,10-diseco-3-hydroxy-5,9,17-trioxoandrosta-1(10),2-diene-4-oate hydrolase: EWR22_25465.
- 3-[(3aS,4S,7aS)-7a-Methyl-1,5-dioxo-octahydro-1H-inden-4-yl]propanoate <=> 3-[(3aS,4S,7aS)-7a-Methyl-1,5-dioxo-octahydro-1H-inden-4-yl]propanoyl-CoA. ATP + 3-[(3aS,4S,7aS)-7a-Methyl-1,5-dioxo-octahydro-1H-inden-4-yl]propanoate + CoA <=> AMP + Diphosphate + 3-[(3aS,4S,7aS)-7a-Methyl-1,5-dioxo-octahydro-1H-inden-4-yl]propanoyl-CoA (R10769, EC 6.2.1.41). Catalysed by HIP---CoA ligase: EWR22_18865, EWR22_25395.
- Thymine <=> Thymidine. Thymidine + Orthophosphate <=> Thymine + 2-Deoxy-D-ribose 1-phosphate (R01570, EC 2.4.2.4). Catalysed by thymidine phosphorylase: EWR22_06525.
- dTTP <=> dTMP. dTTP + H2O <=> dTMP + Diphosphate (R11323, EC 3.6.1.9, 3.6.1.-). Catalysed by nucleoside triphosphate diphosphatase: EWR22_22905; nucleoside triphosphate pyrophosphatase: EWR22_06880.
- Thymidine <=> dTMP. dTMP + H2O <=> Thymidine + Orthophosphate (R01569, EC 3.1.3.5). Catalysed by 5'-nucleotidase: EWR22_00220; 5'-nucleotidase: EWR22_10030.
- 7,8-Diaminononanoate <=> 8-Amino-7-(carboxyamino)nonanoate. 7,8-Diaminononanoate + CO2 <=> 8-Amino-7-(carboxyamino)nonanoate (R12933, EC 6.3.3.3). Catalysed by dethiobiotin synthetase: bioD.
- Pimeloyl-CoA <=> 6-Carboxyhex-2-enoyl-CoA. Pimeloyl-CoA + NAD+ <=> 6-Carboxyhex-2-enoyl-CoA + NADH + H+ (R05311, EC 1.3.1.62). Catalysed by pimeloyl-CoA dehydrogenase large subunit: EWR22_27590; pimeloyl-CoA dehydrogenase small subunit: EWR22_08850.
- 3-Hydroxypimeloyl-CoA <=> 3-Oxopimeloyl-CoA. 3-Hydroxypimeloyl-CoA + NAD+ <=> 3-Oxopimeloyl-CoA + NADH + H+ (R05305, EC 1.1.1.35). Catalysed by 3-hydroxyacyl-CoA dehydrogenase / enoyl-CoA hydratase / 3-hydroxybutyryl-CoA epimerase: EWR22_07715, EWR22_24330.
- 3-Oxopimeloyl-CoA <=> Glutaryl-CoA. 3-Oxopimeloyl-CoA + CoA <=> Glutaryl-CoA + Acetyl-CoA (R05586, EC 2.3.1.16). Catalysed by acetyl-CoA acyltransferase: EWR22_19520, EWR22_25310, EWR22_25375, EWR22_11805, EWR22_19285, EWR22_22100, EWR22_22535.
- Biotin <=> Biotinyl-5'-AMP. ATP + Biotin <=> Diphosphate + Biotinyl-5'-AMP (R01074, EC 6.3.4.15). Catalysed by BirA family transcriptional regulator, biotin operon repressor / biotin---[acetyl-CoA-carboxylase] ligase: EWR22_06940.
- Biotinyl-5'-AMP <=> Holo-[carboxylase]. Biotinyl-5'-AMP + Apo-[carboxylase] <=> AMP + Holo-[carboxylase] (R05145, EC 6.3.4.15). Catalysed by BirA family transcriptional regulator, biotin operon repressor / biotin---[acetyl-CoA-carboxylase] ligase: EWR22_06940.
- 1-Hydroxy-2-naphthaldehyde <=> cis-4-(1'-Hydroxynaphth-2'-yl)-2-oxobut-3-enoate. cis-4-(1'-Hydroxynaphth-2'-yl)-2-oxobut-3-enoate + H2O <=> 1-Hydroxy-2-naphthaldehyde + Pyruvate (R05648, EC 4.1.2.-). Catalysed by hydratase-aldolase: EWR22_08325.
- (S)-Allantoin <=> (R)(-)-Allantoin (R03925, EC 5.1.99.3). Catalysed by allantoin racemase: EWR22_05415.
- Urea <=> Urea-1-carboxylate. ATP + Urea + HCO3- <=> ADP + Orthophosphate + Urea-1-carboxylate (R00774, EC 6.3.4.6). Catalysed by urea/guanidine carboxylase: uca (EWR22_09345).
- Urea-1-carboxylate <=> CO2. Urea-1-carboxylate + H2O <=> 2 CO2 + 2 Ammonia (R00005, EC 3.5.1.54). Catalysed by allophanate hydrolase: atzF (EWR22_09350).
- Urea <=> HCO3-. Urea + 2 H2O <=> HCO3- + 2 Ammonia (R13420, EC 3.5.1.5). Catalysed by urease subunit alpha: EWR22_14880; urease subunit beta: EWR22_14885; urease subunit gamma: EWR22_14890.
- HCO3- <=> CO2. HCO3- + H+ <=> CO2 + H2O (R10092, EC 4.2.1.1). Catalysed by carbonic anhydrase: EWR22_20230, EWR22_25655.
- ADP-glucose <=> alpha-Maltose 1-phosphate. ADP-glucose + D-Glucose 1-phosphate <=> ADP + alpha-Maltose 1-phosphate (R11530, EC 2.4.1.342). Catalysed by alpha-maltose-1-phosphate synthase: glgA (EWR22_21710).
- alpha-Maltose 1-phosphate <=> Amylose. alpha-Maltose 1-phosphate + Amylose(n) <=> Orthophosphate + Amylose(n+2) (R09994, EC 2.4.99.16). Catalysed by starch synthase (maltosyl-transferring): EWR22_19760.
- Starch <=> Dextrin. Starch <=> Dextrin + Maltose (R02112, EC 3.2.1.1, 3.2.1.133). Catalysed by cyclomaltodextrinase / maltogenic alpha-amylase / neopullulanase: EWR22_14700; maltose alpha-D-glucosyltransferase / alpha-amylase: treS (EWR22_27605).
- Cyclomaltodextrin <=> Maltodextrin. Cyclomaltodextrin + H2O <=> Maltodextrin (R03122, EC 3.2.1.54). Catalysed by cyclomaltodextrinase / maltogenic alpha-amylase / neopullulanase: EWR22_14700.
- Maltodextrin <=> Maltose. Maltodextrin + H2O <=> Maltose (R11262, EC 3.2.1.1, 3.2.1.133). Catalysed by cyclomaltodextrinase / maltogenic alpha-amylase / neopullulanase: EWR22_14700; maltose alpha-D-glucosyltransferase / alpha-amylase: treS.
- Maltose <=> D-Glucose. Maltose + H2O <=> 2 D-Glucose (R00028, EC 3.2.1.20). Catalysed by alpha-glucosidase: EWR22_18635.
- Maltose <=> alpha,alpha-Trehalose (R01557, EC 5.4.99.16). Catalysed by maltose alpha-D-glucosyltransferase / alpha-amylase: treS.
- Maltose <=> D-Glucose. Amylose + n D-Glucose <=> n Maltose (R05196, EC 2.4.1.25). Catalysed by 4-alpha-glucanotransferase: malQ.
- Maltose <=> alpha-Maltose 1-phosphate. ATP + Maltose <=> ADP + alpha-Maltose 1-phosphate (R09945, EC 2.7.1.175). Catalysed by maltokinase: EWR22_27600.
- 4a-Hydroxytetrahydrobiopterin <=> Dihydrobiopterin. 4a-Hydroxytetrahydrobiopterin <=> Dihydrobiopterin + H2O (R04734, EC 4.2.1.96). Catalysed by 4a-hydroxytetrahydrobiopterin dehydratase: EWR22_21920.
- Tetrahydrobiopterin <=> 7,8-Dihydrobiopterin. Tetrahydrobiopterin + NADP+ <=> 7,8-Dihydrobiopterin + NADPH + H+ (R11765, EC 1.5.1.3). Catalysed by dihydrofolate reductase: EWR22_10745.
- Tyramine <=> 4-Hydroxyphenylacetaldehyde. Tyramine + H2O + Oxygen <=> 4-Hydroxyphenylacetaldehyde + Ammonia + Hydrogen peroxide (R02382, EC 1.4.3.21, 1.4.3.4). Catalysed by monoamine oxidase: EWR22_07915; primary-amine oxidase: EWR22_10160.
- Trehalose dimycolate <=> Mycolic acid. Trehalose dimycolate + H2O <=> Mycolic acid + Trehalose monomycolate (R13279). Catalysed by trehalose dimycolate hydrolase: EWR22_05965.
- 1,3-Diaminopropane <=> 3-Aminopropanal. 1,3-Diaminopropane + Oxygen + H2O <=> 3-Aminopropanal + Ammonia + Hydrogen peroxide (R03139, EC 1.4.3.21). Catalysed by primary-amine oxidase: EWR22_10160.
- Ectoine <=> 5-Hydroxyectoine. Ectoine + 2-Oxoglutarate + Oxygen <=> 5-Hydroxyectoine + Succinate + CO2 (R08050, EC 1.14.11.55). Catalysed by ectoine hydroxylase: thpD (EWR22_22630).
- Galactosylceramide <=> Sulfatide. Sulfatide + H2O <=> Galactosylceramide + Sulfate (R04856, EC 3.1.6.1). Catalysed by arylsulfatase: EWR22_22275.
- Reduced FMN <=> FMN. Reduced FMN + NADP+ <=> FMN + NADPH + H+ (R05706, EC 1.5.1.38). Catalysed by FMN reductase: EWR22_19440, EWR22_26460.
- Reduced FMN <=> Dimethylbenzimidazole. Reduced FMN + Oxygen <=> Dimethylbenzimidazole + D-Erythrose 4-phosphate + H2O (R09083, EC 1.13.11.79). Catalysed by 5,6-dimethylbenzimidazole synthase: bluB (EWR22_25530).
- 2-Hydroxyhepta-2,4-dienedioate <=> 2,4-Dihydroxyhept-2-enedioate. 2-Hydroxyhepta-2,4-dienedioate + H2O <=> 2,4-Dihydroxyhept-2-enedioate (R06897, EC 4.2.1.-). Catalysed by 2-oxo-hept-3-ene-1,7-dioate hydratase: hpaH (EWR22_20880).
- 2-Oxohept-3-enedioate <=> 2,4-Dihydroxyhept-2-enedioate. 2-Oxohept-3-enedioate + H2O <=> 2,4-Dihydroxyhept-2-enedioate (R04132, EC 4.2.1.-). Catalysed by 2-oxo-hept-3-ene-1,7-dioate hydratase: hpaH.
- S-(Hydroxymethyl)glutathione <=> S-Formylglutathione. S-(Hydroxymethyl)glutathione + NAD+ <=> S-Formylglutathione + NADH + H+ (R06983, EC 1.1.1.284). Catalysed by S-(hydroxymethyl)glutathione dehydrogenase / alcohol dehydrogenase: EWR22_00785, EWR22_24815.
- Methylamine <=> N-Methyl-L-glutamate. Methylamine + L-Glutamate <=> Ammonia + N-Methyl-L-glutamate (R01586, EC 2.1.1.21). Catalysed by methylamine---glutamate N-methyltransferase subunit A: EWR22_26430; methylamine---glutamate N-methyltransferase subunit B: EWR22_26435; methylamine---glutamate N-methyltransferase subunit C: EWR22_26440.
- Molybdoenzyme molybdenum cofactor <=> Guanylyl molybdenum cofactor. Molybdoenzyme molybdenum cofactor + GTP <=> Guanylyl molybdenum cofactor + Diphosphate (R11581, EC 2.7.7.77). Catalysed by molybdenum cofactor guanylyltransferase: EWR22_18395.
- Dopamine <=> 3,4-Dihydroxyphenylacetaldehyde. Dopamine + H2O + Oxygen <=> 3,4-Dihydroxyphenylacetaldehyde + Ammonia + Hydrogen peroxide (R04300, EC 1.4.3.21, 1.4.3.4). Catalysed by monoamine oxidase: EWR22_07915; primary-amine oxidase: EWR22_10160.
- 3-Methoxytyramine <=> 3-Methoxy-4-hydroxyphenylacetaldehyde. 3-Methoxytyramine + H2O + Oxygen <=> 3-Methoxy-4-hydroxyphenylacetaldehyde + Hydrogen peroxide + Ammonia (R04890, EC 1.4.3.4). Catalysed by monoamine oxidase: EWR22_07915.
- 5-Oxoproline <=> L-Glutamate. ATP + 5-Oxoproline + 2 H2O <=> ADP + Orthophosphate + L-Glutamate (R00251, EC 3.5.2.9). Catalysed by 5-oxoprolinase (ATP-hydrolysing) subunit A: EWR22_25560.
- Propanoate <=> Propanoyl-CoA. ATP + Propanoate + CoA <=> ADP + Orthophosphate + Propanoyl-CoA (R00920, EC 6.2.1.13). Catalysed by acetate---CoA ligase (ADP-forming): EWR22_07695.
- Propanoate <=> Propanoyl-CoA. ATP + Propanoate + CoA <=> AMP + Diphosphate + Propanoyl-CoA (R00925, EC 6.2.1.1, 6.2.1.17). Catalysed by acetyl-CoA synthetase: EWR22_24050, acs; propionyl-CoA synthetase: EWR22_22835.
- Propanoate <=> Propanoyl phosphate. ATP + Propanoate <=> ADP + Propanoyl phosphate (R01353, EC 2.7.2.1). Catalysed by acetate kinase: EWR22_02855.
- D-Tagatose 6-phosphate <=> D-Tagatose 1,6-bisphosphate. D-Tagatose 6-phosphate + ATP <=> D-Tagatose 1,6-bisphosphate + ADP (R03236, EC 2.7.1.11). Catalysed by 6-phosphofructokinase 2: EWR22_17650; ATP-dependent phosphofructokinase / diphosphate-dependent phosphofructokinase: EWR22_09600.
- D-Tagatose 6-phosphate <=> D-Tagatose 1,6-bisphosphate. CTP + D-Tagatose 6-phosphate <=> CDP + D-Tagatose 1,6-bisphosphate (R03237, EC 2.7.1.11). Catalysed by 6-phosphofructokinase 2: EWR22_17650.
- D-Tagatose 6-phosphate <=> D-Tagatose 1,6-bisphosphate. UTP + D-Tagatose 6-phosphate <=> UDP + D-Tagatose 1,6-bisphosphate (R03238, EC 2.7.1.11). Catalysed by 6-phosphofructokinase 2: EWR22_17650.
- D-Tagatose 6-phosphate <=> D-Tagatose 1,6-bisphosphate. ITP + D-Tagatose 6-phosphate <=> IDP + D-Tagatose 1,6-bisphosphate (R03239, EC 2.7.1.11). Catalysed by 6-phosphofructokinase 2: EWR22_17650.
- myo-Inositol 4-phosphate <=> myo-Inositol. myo-Inositol 4-phosphate + H2O <=> myo-Inositol + Orthophosphate (R01186, EC 3.1.3.25). Catalysed by myo-inositol-1(or 4)-monophosphatase: EWR22_11125, EWR22_12330, EWR22_16105.
- 4-Aminobutyraldehyde <=> 4-Aminobutanoate. 4-Aminobutyraldehyde + NADP+ + H2O <=> 4-Aminobutanoate + NADPH + H+ (R01986, EC 1.2.1.3). Catalysed by aldehyde dehydrogenase (NAD+): EWR22_00550, EWR22_01185, EWR22_01640, EWR22_09045, EWR22_10200, EWR22_18970, EWR22_20750, EWR22_21270, EWR22_23830, EWR22_24780.
- 4-Aminobutyraldehyde <=> 4-Aminobutanoate. 4-Aminobutyraldehyde + NAD+ + H2O <=> 4-Aminobutanoate + NADH + H+ (R02549, EC 1.2.1.3). Catalysed by aldehyde dehydrogenase (NAD+): EWR22_00550, EWR22_01185, EWR22_01640, EWR22_09045, EWR22_10200, EWR22_18970, EWR22_20750, EWR22_21270, EWR22_23830, EWR22_24780.
- N-Methylputrescine <=> 1-Methylpyrrolinium. N-Methylputrescine + Oxygen + H+ <=> 1-Methylpyrrolinium + Hydrogen peroxide + Ammonia (R04027, EC 1.4.3.21). Catalysed by primary-amine oxidase: EWR22_10160.
- L-Noradrenaline <=> 3,4-Dihydroxymandelaldehyde. L-Noradrenaline + H2O + Oxygen <=> 3,4-Dihydroxymandelaldehyde + Ammonia + Hydrogen peroxide (R02532, EC 1.4.3.4). Catalysed by monoamine oxidase: EWR22_07915.
- 3,4-Dihydroxymandelaldehyde <=> L-Adrenaline. L-Adrenaline + H2O + Oxygen <=> 3,4-Dihydroxymandelaldehyde + Methylamine + Hydrogen peroxide (R02919, EC 1.4.3.4). Catalysed by monoamine oxidase: EWR22_07915.
- L-Metanephrine <=> 3-Methoxy-4-hydroxyphenylglycolaldehyde. L-Metanephrine + H2O + Oxygen <=> 3-Methoxy-4-hydroxyphenylglycolaldehyde + Hydrogen peroxide + Methylamine (R04894, EC 1.4.3.4). Catalysed by monoamine oxidase: EWR22_07915.
- 3,4-Dihydroxymandelaldehyde <=> 3,4-Dihydroxyphenylethyleneglycol. 3,4-Dihydroxyphenylethyleneglycol + NAD+ <=> 3,4-Dihydroxymandelaldehyde + NADH + H+ (R04880, EC 1.1.1.1). Catalysed by alcohol dehydrogenase: EWR22_02670; S-(hydroxymethyl)glutathione dehydrogenase / alcohol dehydrogenase: EWR22_00785, EWR22_24815; alcohol dehydrogenase, propanol-preferring: EWR22_05860, EWR22_08705, EWR22_17615.
- L-Normetanephrine <=> 3-Methoxy-4-hydroxyphenylglycolaldehyde. L-Normetanephrine + H2O + Oxygen <=> 3-Methoxy-4-hydroxyphenylglycolaldehyde + Ammonia + Hydrogen peroxide (R04893, EC 1.4.3.4). Catalysed by monoamine oxidase: EWR22_07915.
- Creatinine <=> N-Methylhydantoin. Creatinine + H2O <=> N-Methylhydantoin + Ammonia (R02922, EC 3.5.4.21). Catalysed by cytosine/creatinine deaminase: EWR22_18585.
- N-Methylhydantoin <=> N-Carbamoylsarcosine. ATP + N-Methylhydantoin + 2 H2O <=> ADP + Orthophosphate + N-Carbamoylsarcosine (R03187, EC 3.5.2.14). Catalysed by N-methylhydantoinase A: EWR22_28220; N-methylhydantoinase B: EWR22_28215.
- L-Glutamate 5-semialdehyde <=> L-Glutamate. L-Glutamate 5-semialdehyde + NAD+ + H2O <=> L-Glutamate + NADH + H+ (R00245, EC 1.2.1.88). Catalysed by 1-pyrroline-5-carboxylate dehydrogenase: pruA.
- 3'-Phosphoadenylyl sulfate <=> Adenylyl sulfate. 3'-Phosphoadenylyl sulfate + H2O <=> Adenylyl sulfate + Orthophosphate (R00508, EC 3.1.3.7). Catalysed by 3'(2'), 5'-bisphosphate nucleotidase: EWR22_16650, EWR22_20210; bifunctional oligoribonuclease and PAP phosphatase NrnA: EWR22_10580.
- UDP-L-arabinose <=> UDP-L-arabinofuranose (R09009, EC 5.4.99.9). Catalysed by UDP-galactopyranose mutase: glf.
- sn-Glycerol 3-phosphate <=> Glycerol. sn-Glycerol 3-phosphate + H2O <=> Glycerol + Orthophosphate (R00841, EC 3.1.3.21). Catalysed by glycerol-1-phosphatase: EWR22_15550.
- sn-Glycerol 3-phosphate <=> Glycerone phosphate. sn-Glycerol 3-phosphate + NAD+ <=> Glycerone phosphate + NADH + H+ (R00842, EC 1.1.1.94). Catalysed by glycerol-3-phosphate dehydrogenase (NAD(P)+): EWR22_04055, EWR22_09785.
- sn-Glycerol 3-phosphate <=> Glycerone phosphate. sn-Glycerol 3-phosphate + NADP+ <=> Glycerone phosphate + NADPH + H+ (R00844, EC 1.1.1.94). Catalysed by glycerol-3-phosphate dehydrogenase (NAD(P)+): EWR22_04055, EWR22_09785.
- sn-Glycerol 3-phosphate <=> Glycerol. ATP + Glycerol <=> ADP + sn-Glycerol 3-phosphate (R00847, EC 2.7.1.30). Catalysed by glycerol kinase: EWR22_18235, glpK (EWR22_26330).
- sn-Glycerol 3-phosphate <=> Glycerone phosphate. sn-Glycerol 3-phosphate + FAD <=> Glycerone phosphate + FADH2 (R00848, EC 1.1.5.3). Catalysed by glycerol-3-phosphate dehydrogenase: EWR22_06625, EWR22_17450, EWR22_18240.
- Acylglycerone phosphate <=> O-Alkylglycerone phosphate. Acylglycerone phosphate + Long-chain alcohol <=> O-Alkylglycerone phosphate + Long-chain acid anion (R04311, EC 2.5.1.26). Catalysed by alkyldihydroxyacetonephosphate synthase: EWR22_17460.
- 1,2-Diacyl-sn-glycerol <=> Phosphatidate. ATP + 1,2-Diacyl-sn-glycerol <=> ADP + Phosphatidate (R02240, EC 2.7.1.107). Catalysed by diacylglycerol kinase (ATP): EWR22_17465.
- CDP-diacylglycerol <=> Phosphatidylglycerophosphate. CDP-diacylglycerol + sn-Glycerol 3-phosphate <=> CMP + Phosphatidylglycerophosphate (R01801, EC 2.7.8.5). Catalysed by CDP-diacylglycerol---glycerol-3-phosphate 3-phosphatidyltransferase: pgsA (EWR22_10795).
- CDP-diacylglycerol + Phosphatidylglycerol <=> Cardiolipin. Phosphatidylglycerol + CDP-diacylglycerol <=> Cardiolipin + CMP (R02030, EC 2.7.8.41). Catalysed by cardiolipin synthase (CMP-forming): EWR22_15100.
- D-Glucose 6-phosphate <=> D-Glucose. ATP + D-Glucose <=> ADP + D-Glucose 6-phosphate (R00299, EC 2.7.1.2). Catalysed by glucokinase: EWR22_05210.
- D-Glucose 6-phosphate <=> D-Fructose 6-phosphate (R00771, EC 5.3.1.9). Catalysed by glucose-6-phosphate isomerase: EWR22_23420.
- D-Glucose 6-phosphate <=> 1D-myo-Inositol 3-phosphate (R07324, EC 5.5.1.4). Catalysed by myo-inositol-1-phosphate synthase: EWR22_28880.
- D-Ornithine <=> D-Arginine. D-Arginine + H2O <=> D-Ornithine + Urea (R02458, EC 3.5.3.10). Catalysed by guanidinobutyrase / D-arginase: speB (EWR22_11500), speB (EWR22_15935), speB (EWR22_16990), speB (EWR22_28425).
- Glutathione <=> Cys-Gly. Glutathione + H2O <=> Cys-Gly + L-Glutamate (R00494, EC 3.4.19.13). Catalysed by gamma-glutamyltranspeptidase / glutathione hydrolase: EWR22_04610, ggt (EWR22_12190).
- Cys-Gly <=> Glycine + L-Cysteine. Cys-Gly + H2O <=> L-Cysteine + Glycine (R00899, EC 3.4.11.1, 3.4.11.2). Catalysed by leucyl aminopeptidase: EWR22_17125; aminopeptidase N: pepN (EWR22_18605).
- Glutathione <=> (5-L-Glutamyl)-L-amino acid. Glutathione + L-Amino acid <=> Cys-Gly + (5-L-Glutamyl)-L-amino acid (R01262, EC 2.3.2.2). Catalysed by gamma-glutamyltranspeptidase / glutathione hydrolase: EWR22_04610, ggt.
- R-S-Glutathione <=> R-S-Cysteinylglycine. R-S-Glutathione + H2O <=> R-S-Cysteinylglycine + L-Glutamate (R03916, EC 2.3.2.2). Catalysed by gamma-glutamyltranspeptidase / glutathione hydrolase: EWR22_04610, ggt.
- R-S-Cysteinylglycine <=> S-Substituted L-cysteine. R-S-Cysteinylglycine + H2O <=> S-Substituted L-cysteine + Glycine (R04951, EC 3.4.11.1, 3.4.11.2). Catalysed by leucyl aminopeptidase: EWR22_17125; aminopeptidase N: pepN.
- Glutathione disulfide <=> Glutathione. Hydrogen peroxide + 2 Glutathione <=> Glutathione disulfide + 2 H2O (R00274, EC 1.11.1.9). Catalysed by glutathione peroxidase: EWR22_24675.
- Nitroalkane <=> Nitrite. Ethylnitronate + Oxygen + Reduced FMN <=> Acetaldehyde + Nitrite + FMN + H2O (R00025, EC 1.13.12.16). Catalysed by nitronate monooxygenase: EWR22_02660, EWR22_06445.
- (R)-Malate <=> Pyruvate. (R)-Malate + NAD+ <=> Pyruvate + CO2 + NADH + H+ (R00215, EC 1.1.1.83). Catalysed by tartrate dehydrogenase/decarboxylase / D-malate dehydrogenase: EWR22_13065.
- L-Asparagine <=> L-Aspartate. L-Asparagine + H2O <=> L-Aspartate + Ammonia (R00485, EC 3.5.1.1). Catalysed by L-asparaginase: EWR22_16290.
- Formamide <=> Ammonia. Formamide + H2O <=> Formate + Ammonia (R00524, EC 3.5.1.49). Catalysed by formamidase: EWR22_11530.
- L-Asparagine <=> L-Aspartate. ATP + L-Aspartate + L-Glutamine + H2O <=> AMP + Diphosphate + L-Asparagine + L-Glutamate (R00578, EC 6.3.5.4). Catalysed by asparagine synthase (glutamine-hydrolysing): EWR22_10435, asnB (EWR22_17070).
- ITP <=> IMP. ITP + H2O <=> IMP + Diphosphate (R00720, EC 3.6.1.66). Catalysed by XTP/dITP diphosphohydrolase: rdgB; nucleoside triphosphate diphosphatase: EWR22_22905.
- ITP <=> IDP. ATP + IDP <=> ADP + ITP (R00722, EC 2.7.4.6). Catalysed by nucleoside-diphosphate kinase: EWR22_18330.
- Ethanol <=> Acetaldehyde. Ethanol + NADP+ <=> Acetaldehyde + NADPH + H+ (R00746, EC 1.1.1.2). Catalysed by alcohol dehydrogenase (NADP+): EWR22_09325.
- Ethanol <=> Acetaldehyde. Ethanol + NAD+ <=> Acetaldehyde + NADH + H+ (R00754, EC 1.1.1.1). Catalysed by alcohol dehydrogenase: EWR22_02670; S-(hydroxymethyl)glutathione dehydrogenase / alcohol dehydrogenase: EWR22_00785, EWR22_24815; alcohol dehydrogenase, propanol-preferring: EWR22_05860, EWR22_08705, EWR22_17615.
- Mannitol <=> D-Fructose. Mannitol + NAD+ <=> D-Fructose + NADH + H+ (R00868, EC 1.1.1.67). Catalysed by mannitol 2-dehydrogenase: EWR22_23555.
- D-Sorbitol <=> D-Fructose. D-Sorbitol + NAD+ <=> D-Fructose + NADH + H+ (R00875, EC 1.1.1.14). Catalysed by L-iditol 2-dehydrogenase: EWR22_14785.
- Dolichyl phosphate D-mannose <=> GDP-mannose + Dolichyl phosphate. GDP-mannose + Dolichyl phosphate <=> GDP + Dolichyl phosphate D-mannose (R01009, EC 2.4.1.83). Catalysed by dolichol-phosphate mannosyltransferase: EWR22_12715.
- D-Ribose <=> D-Ribose 5-phosphate. ATP + D-Ribose <=> ADP + D-Ribose 5-phosphate (R01051, EC 2.7.1.15). Catalysed by ribokinase: EWR22_18265.
- Butanal <=> Butanoyl-CoA. Butanal + CoA + NAD+ <=> Butanoyl-CoA + NADH + H+ (R01172, EC 1.2.1.10). Catalysed by acetaldehyde dehydrogenase: EWR22_21670, EWR22_25195.
- O-Acetyl-L-homoserine <=> L-Homocysteine. O-Acetyl-L-homoserine + Hydrogen sulfide <=> L-Homocysteine + Acetate (R01287, EC 2.5.1.49). Catalysed by O-acetylhomoserine (thiol)-lyase: EWR22_06410.
- 5-Methylcytosine <=> Thymine. 5-Methylcytosine + H2O <=> Thymine + Ammonia (R01411, EC 3.5.4.1). Catalysed by cytosine/creatinine deaminase: EWR22_18585.
- Cob(I)alamin <=> Cobamide coenzyme. ATP + Cob(I)alamin <=> Triphosphate + Cobamide coenzyme (R01492, EC 2.5.1.17). Catalysed by cob(I)alamin adenosyltransferase: EWR22_19840; cob(I)alamin adenosyltransferase: cobO.
- Deoxycytidine <=> dCMP. dCMP + H2O <=> Deoxycytidine + Orthophosphate (R01664, EC 3.1.3.5). Catalysed by 5'-nucleotidase: EWR22_00220; 5'-nucleotidase: EWR22_10030.
- Pyridoxal <=> Pyridoxine. Pyridoxine + NADP+ <=> Pyridoxal + NADPH + H+ (R01708, EC 1.1.1.65). Catalysed by pyridoxine 4-dehydrogenase: EWR22_26325, EWR22_28620.
- Pyridoxal <=> Pyridoxamine. Pyridoxamine + H2O + Oxygen <=> Pyridoxal + Ammonia + Hydrogen peroxide (R01710, EC 1.4.3.5). Catalysed by pyridoxamine 5'-phosphate oxidase: pdxH.
- Pyridoxal <=> Pyridoxine. Pyridoxine + Oxygen <=> Pyridoxal + Hydrogen peroxide (R01711, EC 1.4.3.5). Catalysed by pyridoxamine 5'-phosphate oxidase: pdxH.
- (R)-S-Lactoylglutathione <=> (R)-Lactate. (R)-S-Lactoylglutathione + H2O <=> Glutathione + (R)-Lactate (R01736, EC 3.1.2.6). Catalysed by hydroxyacylglutathione hydrolase: EWR22_11640.
- O-Acetyl-L-homoserine <=> L-Homoserine. Acetyl-CoA + L-Homoserine <=> CoA + O-Acetyl-L-homoserine (R01776, EC 2.3.1.31). Catalysed by homoserine O-acetyltransferase/O-succinyltransferase: EWR22_00275, EWR22_06405, EWR22_28735.
- O-Acetyl-L-homoserine <=> L-Homocysteine. O-Acetyl-L-homoserine + Thiosulfate + Thioredoxin + H+ <=> L-Homocysteine + Sulfite + Thioredoxin disulfide + Acetate (R02026). Catalysed by cystathionine gamma-synthase: EWR22_22440; O-acetylhomoserine (thiol)-lyase: EWR22_06410.
- Imidazole-4-acetaldehyde <=> Imidazole-4-acetate. Imidazole-4-acetaldehyde + NAD+ + H2O <=> Imidazole-4-acetate + NADH + H+ (R04065, EC 1.2.1.3). Catalysed by aldehyde dehydrogenase (NAD+): EWR22_00550, EWR22_01185, EWR22_01640, EWR22_09045, EWR22_10200, EWR22_18970, EWR22_20750, EWR22_21270, EWR22_23830, EWR22_24780.
- N-Methylhistamine <=> Methylimidazole acetaldehyde. N-Methylhistamine + H2O + Oxygen <=> Methylimidazole acetaldehyde + Ammonia + Hydrogen peroxide (R04674, EC 1.4.3.4). Catalysed by monoamine oxidase: EWR22_07915.
